Xenobiotics metabolism in Homo sapiens
Subsystem of blankName (saracardoso/Metabolic_Models), a genome-scale metabolic model of Homo sapiens. It holds 122 reactions and 98 genes.

1. MAR06992, EC 1.14.14.1
   benzo[a]pyrene + H+ + NADPH + O2 => benzo[a]pyrene-9,10-oxide + H2O + NADP+  (cytosol)
   Genes: CYP3A43 or CYP3A5 or CYP2C18 or CYP1B1 or CYP2C9 or CYP2C8 or CYP1A1 or CYP3A4 or CYP3A7 or CYP2C19 or CYP3A7-CYP3A51P
   KEGG R07079; MetaNetX MNXR110787 Closed in the default model.

2. MAR06997
   benzo[a]pyrene-9,10-oxide => 9-hydroxybenzo[a]pyrene  (cytosol)
   KEGG R07086; MetaNetX MNXR110794 Closed in the default model.

3. MAR07000, EC 1.14.14.1
   9-hydroxybenzo[a]pyrene + H+ + NADPH + O2 => 9-hydroxybenzo[a]pyrene-4,5-oxide + H2O + NADP+  (cytosol)
   Genes: CYP3A43 or CYP3A5 or CYP2C18 or CYP1B1 or CYP2C9 or CYP2C8 or CYP1A1 or CYP3A4 or CYP3A7 or CYP2C19 or CYP3A7-CYP3A51P
   KEGG R07087; MetaNetX MNXR110795 Closed in the default model.

4. MAR06993, EC 1.14.14.1
   benzo[a]pyrene + H+ + NADPH + O2 => benzo[a]pyrene-7,8-oxide + H2O + NADP+  (cytosol)
   Genes: CYP3A43 or CYP3A5 or CYP2C18 or CYP1B1 or CYP2C9 or CYP2C8 or CYP1A1 or CYP3A4 or CYP3A7 or CYP2C19 or CYP3A7-CYP3A51P
   KEGG R07080; MetaNetX MNXR110788 Closed in the default model.

5. MAR06996, EC 3.3.2.9
   benzo[a]pyrene-7,8-oxide + H2O => benzo[a]pyrene-7,8-diol  (cytosol)
   Genes: EPHX1
   KEGG R07082; MetaNetX MNXR110790 Closed in the default model.

6. MAR06998, EC 2.5.1.18
   benzo[a]pyrene-7,8-diol + GSH + H+ => 7,8-dihydro-7-hydroxy-8-S-glutathionyl-benzo[a]pyrene + H2O  (cytosol)
   Genes: MGST1 or GSTO2 or GSTP1 or MGST2 or GSTT2 or GSTM1 or GSTM5 or GSTM3 or MGST3 or GSTO1 or GSTM4 or GSTA4 or GSTA3 or GSTA5 or GSTK1 or GSTM2 or GSTA1 or GSTA2
   KEGG R07084; MetaNetX MNXR110792 Closed in the default model.

7. MAR06999, EC 1.14.14.1
   benzo[a]pyrene-7,8-diol + H+ + NADPH + O2 => benzo[a]pyrene-7,8-dihydrodiol-9,10-oxide + H2O + NADP+  (cytosol)
   Genes: CYP3A43 or CYP3A5 or CYP2C18 or CYP1B1 or CYP2C9 or CYP2C8 or CYP1A1 or CYP3A4 or CYP3A7 or CYP2C19 or CYP3A7-CYP3A51P
   KEGG R07085; MetaNetX MNXR110793 Closed in the default model.

8. MAR06994, EC 1.14.14.1
   benzo[a]pyrene + H+ + NADPH + O2 => benzo[a]pyrene-4,5-oxide + H2O + NADP+  (cytosol)
   Genes: CYP3A43 or CYP3A5 or CYP2C18 or CYP1B1 or CYP2C9 or CYP2C8 or CYP1A1 or CYP3A4 or CYP3A7 or CYP2C19 or CYP3A7-CYP3A51P
   KEGG R07081; MetaNetX MNXR110789 Closed in the default model.

9. MAR06995, EC 2.5.1.18
   4,5-dihydro-4-hydroxy-5-S-glutathionyl-benzo[a]pyrene => benzo[a]pyrene-4,5-oxide + GSH + H+  (cytosol)
   Genes: MGST1 or GSTO2 or GSTP1 or MGST2 or GSTT2 or GSTM1 or GSTM5 or GSTM3 or MGST3 or GSTO1 or GSTM4 or GSTA4 or GSTA3 or GSTA5 or GSTK1 or GSTM2 or GSTA1 or GSTA2
   KEGG R07083; MetaNetX MNXR110791 Closed in the default model.

10. MAR07003, EC 2.5.1.18
   (1R,2S)-naphthalene 1,2-oxide + GSH => (1R)-hydroxy-(2R)-glutathionyl-1,2-dihydronaphthalene + H+  (cytosol)
   Genes: MGST1 or GSTO2 or GSTP1 or MGST2 or GSTT2 or GSTM1 or GSTM5 or GSTM3 or MGST3 or GSTO1 or GSTM4 or GSTA4 or GSTA3 or GSTA5 or GSTK1 or GSTM2 or GSTA1 or GSTA2
   KEGG R07002; MetaNetX MNXR110715 Closed in the default model.

11. MAR07013, EC 2.5.1.18
   (1S,2R)-naphthalene 1,2-oxide + GSH => (1S)-hydroxy-(2S)-glutathionyl-1,2-dihydronaphthalene + H+  (cytosol)
   Genes: MGST1 or GSTO2 or GSTP1 or MGST2 or GSTT2 or GSTM1 or GSTM5 or GSTM3 or MGST3 or GSTO1 or GSTM4 or GSTA4 or GSTA3 or GSTA5 or GSTK1 or GSTM2 or GSTA1 or GSTA2
   KEGG R07004; MetaNetX MNXR110717 Closed in the default model.

12. MAR07022, EC 2.5.1.18
   aflatoxin B1-exo-8,9-epoxide + GSH + H+ => aflatoxin B1-exo-8,9-epoxide-GSH  (cytosol)
   Genes: MGST1 or GSTO2 or GSTP1 or MGST2 or GSTT2 or GSTM1 or GSTM5 or GSTM3 or MGST3 or GSTO1 or GSTM4 or GSTA4 or GSTA3 or GSTA5 or GSTK1 or GSTM2 or GSTA1 or GSTA2
   KEGG R09409; MetaNetX MNXR112833 Closed in the default model.

13. MAR07029, EC 2.5.1.18
   GSH + trichloroethene => hydrochloride + S-(1,2-dichlorovinyl)glutathione  (cytosol)
   Genes: MGST1 or GSTO2 or GSTP1 or MGST2 or GSTT2 or GSTM1 or GSTM5 or GSTM3 or MGST3 or GSTO1 or GSTM4 or GSTA4 or GSTA3 or GSTA5 or GSTK1 or GSTM2 or GSTA1 or GSTA2
   KEGG R07100; MetaNetX MNXR110808 Closed in the default model.

14. MAR07041, EC 2.5.1.18
   bromobenzene-3,4-oxide + GSH + H+ => 3,4-dihydro-3-hydroxy-4-S-glutathionyl bromobenzene  (cytosol)
   Genes: MGST1 or GSTO2 or GSTP1 or MGST2 or GSTT2 or GSTM1 or GSTM5 or GSTM3 or MGST3 or GSTO1 or GSTM4 or GSTA4 or GSTA3 or GSTA5 or GSTK1 or GSTM2 or GSTA1 or GSTA2
   KEGG R07069; MetaNetX MNXR110777 Closed in the default model.

15. MAR07050, EC 2.5.1.18
   bromobenzene-2,3-oxide + GSH + H+ => 2,3-dihydro-2-S-glutathionyl-3-hydroxy bromobenzene  (cytosol)
   Genes: MGST1 or GSTO2 or GSTP1 or MGST2 or GSTT2 or GSTM1 or GSTM5 or GSTM3 or MGST3 or GSTO1 or GSTM4 or GSTA4 or GSTA3 or GSTA5 or GSTK1 or GSTM2 or GSTA1 or GSTA2
   KEGG R07070; MetaNetX MNXR110778 Closed in the default model.

16. MAR07079, EC 2.5.1.18
   1-nitronaphthalene-5,6-oxide + GSH + H+ => 1-nitro-5-hydroxy-6-glutathionyl-5,6-dihydronaphthalene  (cytosol)
   Genes: MGST1 or GSTO2 or GSTP1 or MGST2 or GSTT2 or GSTM1 or GSTM5 or GSTM3 or MGST3 or GSTO1 or GSTM4 or GSTA4 or GSTA3 or GSTA5 or GSTK1 or GSTM2 or GSTA1 or GSTA2
   KEGG R07025; MetaNetX MNXR110737 Closed in the default model.

17. MAR07080, EC 2.5.1.18
   1-nitronaphthalene-5,6-oxide + GSH + H+ => 1-nitro-5-glutathionyl-6-hydroxy-5,6-dihydronaphthalene  (cytosol)
   Genes: MGST1 or GSTO2 or GSTP1 or MGST2 or GSTT2 or GSTM1 or GSTM5 or GSTM3 or MGST3 or GSTO1 or GSTM4 or GSTA4 or GSTA3 or GSTA5 or GSTK1 or GSTM2 or GSTA1 or GSTA2
   KEGG R07026; MetaNetX MNXR110738 Closed in the default model.

18. MAR07083, EC 2.5.1.18
   1-nitronaphthalene-7,8-oxide + GSH + H+ => 1-nitro-7-hydroxy-8-glutathionyl-7,8-dihydronaphthalene  (cytosol)
   Genes: MGST1 or GSTO2 or GSTP1 or MGST2 or GSTT2 or GSTM1 or GSTM5 or GSTM3 or MGST3 or GSTO1 or GSTM4 or GSTA4 or GSTA3 or GSTA5 or GSTK1 or GSTM2 or GSTA1 or GSTA2
   KEGG R07023; MetaNetX MNXR110735 Closed in the default model.

19. MAR07084, EC 2.5.1.18
   1-nitronaphthalene-7,8-oxide + GSH + H+ => 1-nitro-7-glutathionyl-8-hydroxy-7,8-dihydronaphthalene  (cytosol)
   Genes: MGST1 or GSTO2 or GSTP1 or MGST2 or GSTT2 or GSTM1 or GSTM5 or GSTM3 or MGST3 or GSTO1 or GSTM4 or GSTA4 or GSTA3 or GSTA5 or GSTK1 or GSTM2 or GSTA1 or GSTA2
   KEGG R07024; MetaNetX MNXR110736 Closed in the default model.

20. MAR07089, EC 2.5.1.18
   2,2-dichloroacetaldehyde + GSH + H+ => S-(2,2-dichloro-1-hydroxy)ethyl glutathione  (cytosol)
   Genes: MGST1 or GSTO2 or GSTP1 or MGST2 or GSTT2 or GSTM1 or GSTM5 or GSTM3 or MGST3 or GSTO1 or GSTM4 or GSTA4 or GSTA3 or GSTA5 or GSTK1 or GSTM2 or GSTA1 or GSTA2
   KEGG R07091; MetaNetX MNXR110799 Closed in the default model.

21. MAR07100, EC 2.5.1.18
   2-bromoacetaldehyde + GSH => 2 H+ + hydrobromic acid + S-(formylmethyl)glutathione  (cytosol)
   Genes: MGST1 or GSTO2 or GSTP1 or MGST2 or GSTT2 or GSTM1 or GSTM5 or GSTM3 or MGST3 or GSTO1 or GSTM4 or GSTA4 or GSTA3 or GSTA5 or GSTK1 or GSTM2 or GSTA1 or GSTA2
   KEGG R07116; MetaNetX MNXR110824 Closed in the default model.

22. MAR07106
   3 H+ + S-(formylmethyl)glutathione => S-(2-hydroxyethyl)glutathione  (cytosol)
   KEGG R07120; MetaNetX MNXR110828 Closed in the default model.

23. MAR07103
   1,2-dibromoethane + GSH => glutathione episulfonium ion + 2 H+ + 2 hydrobromic acid  (cytosol)
   Genes: MGST1 or GSTO2 or GSTP1 or MGST2 or GSTT2 or GSTT2B or GSTM1 or GSTM5 or GSTM3 or MGST3 or GSTO1 or GSTM4 or GSTA4 or GSTA3 or GSTA5 or GSTK1 or GSTM2 or GSTA1 or GSTA2
   KEGG R07113; MetaNetX MNXR110821 Closed in the default model.

24. MAR07104
   glutathione episulfonium ion + H2O => S-(2-hydroxyethyl)glutathione  (cytosol)
   KEGG R07117; MetaNetX MNXR110825 Closed in the default model.

25. MAR07001, EC 1.14.14.1
   H+ + NADPH + naphthalene + O2 => (1R,2S)-naphthalene 1,2-oxide + H2O + NADP+  (cytosol)
   Genes: CYP3A43 or CYP3A5 or CYP2C18 or CYP1B1 or CYP2C9 or CYP2C8 or CYP1A1 or CYP3A4 or CYP3A7 or CYP2C19 or CYP3A7-CYP3A51P
   KEGG R07000; MetaNetX MNXR110713 Closed in the default model.

26. MAR07004, EC 3.3.2.9
   (1R,2S)-naphthalene 1,2-oxide + H2O => 1,2-dihydronaphthalene-1,2-diol  (cytosol)
   Genes: EPHX1
   KEGG R07013; MetaNetX MNXR110726 Closed in the default model.

27. MAR07005, EC 1.3.1.20
   1,2-dihydronaphthalene-1,2-diol + NADP+ => H+ + NADPH + naphthalene-1,2-diol  (cytosol)
   Genes: DHDH or AKR1C2 or AKR1C1 or AKR1C3 or AKR1C4
   KEGG R07015; MetaNetX MNXR97389 Closed in the default model.

28. MAR07006
   naphthalene-1,2-diol => 1,2-naphthoquinone + 2 H+  (cytosol)
   KEGG R07017; MetaNetX MNXR110729 Closed in the default model.

29. MAR07007
   1,2-dihydronaphthalene-1,2-diol + H+ + NADPH + O2 => 1,2-dihydroxy-3,4-epoxy-1,2,3,4-tetrahydronaphthalene + H2O + NADP+  (cytosol)
   KEGG R07016; MetaNetX MNXR110728 Closed in the default model.

30. MAR07008
   (1R,2S)-naphthalene 1,2-oxide => 1-naphthol  (cytosol)
   KEGG R07009; MetaNetX MNXR110722 Closed in the default model.

31. MAR07009
   1-naphthol + H+ + NADPH + O2 => 1,4-dihydroxynaphthalene + H2O + NADP+  (cytosol)
   KEGG R07018; MetaNetX MNXR110730 Closed in the default model.

32. MAR07010
   1,4-dihydroxynaphthalene => 1,4-naphthoquinone + 2 H+  (cytosol)
   KEGG R07019; MetaNetX MNXR110731 Closed in the default model.

33. MAR07011
   (1R,2S)-naphthalene 1,2-oxide => 2-naphthol  (cytosol)
   KEGG R07011; MetaNetX MNXR110724 Closed in the default model.

34. MAR07012
   2-naphthol + H+ + NADPH + O2 => H2O + NADP+ + naphthalene-1,2-diol  (cytosol)
   KEGG R07020; MetaNetX MNXR110732 Closed in the default model.

35. MAR07002, EC 1.14.14.1
   H+ + NADPH + naphthalene + O2 => (1S,2R)-naphthalene 1,2-oxide + H2O + NADP+  (cytosol)
   Genes: CYP3A43 or CYP3A5 or CYP2C18 or CYP1B1 or CYP2C9 or CYP2C8 or CYP1A1 or CYP3A4 or CYP3A7 or CYP2C19 or CYP3A7-CYP3A51P
   KEGG R07001; MetaNetX MNXR110714 Closed in the default model.

36. MAR07014, EC 3.3.2.9
   (1S,2R)-naphthalene 1,2-oxide + H2O => 1,2-dihydronaphthalene-1,2-diol  (cytosol)
   Genes: EPHX1
   KEGG R07014; MetaNetX MNXR110727 Closed in the default model.

37. MAR07015
   (1S,2R)-naphthalene 1,2-oxide => 1-naphthol  (cytosol)
   KEGG R07010; MetaNetX MNXR110723 Closed in the default model.

38. MAR07016
   (1S,2R)-naphthalene 1,2-oxide => 2-naphthol  (cytosol)
   KEGG R07012; MetaNetX MNXR110725 Closed in the default model.

39. MAR07017, EC 1.14.14.1
   aflatoxin B1 + H+ + NADPH + O2 => aflatoxin Q1 + H2O + NADP+  (cytosol)
   Genes: CYP3A43 or CYP3A5 or CYP2C18 or CYP1B1 or CYP2C9 or CYP2C8 or CYP1A1 or CYP3A4 or CYP3A7 or CYP2C19
   KEGG R09404; MetaNetX MNXR112828 Closed in the default model.

40. MAR07018, EC 1.14.14.1
   aflatoxin B1 + H+ + NADPH + O2 => aflatoxin M1 + H2O + NADP+  (cytosol)
   Genes: CYP1A2
   KEGG R09405; MetaNetX MNXR112829 Closed in the default model.

41. MAR07019, EC 1.14.14.1
   aflatoxin M1 + H+ + NADPH + O2 => aflatoxin M1-8,9-epoxide + H2O + NADP+  (cytosol)
   Genes: CYP3A43 or CYP3A5 or CYP2C18 or CYP1B1 or CYP2C9 or CYP2C8 or CYP1A1 or CYP3A4 or CYP3A7 or CYP2C19
   KEGG R09406; MetaNetX MNXR112830 Closed in the default model.

42. MAR07020, EC 1.14.14.1
   aflatoxin B1 + H+ + NADPH + O2 => aflatoxin B1-endo-8,9-epoxide + H2O + NADP+  (cytosol)
   Genes: CYP1A2
   KEGG R09407; MetaNetX MNXR112831 Closed in the default model.

43. MAR07021, EC 1.14.14.1
   aflatoxin B1 + H+ + NADPH + O2 => aflatoxin B1-exo-8,9-epoxide + H2O + NADP+  (cytosol)
   Genes: CYP3A43 or CYP3A5 or CYP2C18 or CYP1B1 or CYP2C9 or CYP2C8 or CYP1A1 or CYP3A4 or CYP3A7 or CYP2C19 or CYP3A7-CYP3A51P
   KEGG R09408; MetaNetX MNXR112832 Closed in the default model.

44. MAR07023, EC 3.3.2.9
   aflatoxin B1-exo-8,9-epoxide + H2O => aflatoxin B1 diol  (cytosol)
   Genes: EPHX1
   KEGG R09410; MetaNetX MNXR112834 Closed in the default model.

45. MAR07024
   aflatoxin B1 diol => aflatoxin B1 dialdehyde + H+  (cytosol)
   KEGG R09411; MetaNetX MNXR112835 Closed in the default model.

46. MAR07025, EC 1.1.1.11
   aflatoxin B1 dialdehyde + 2 H+ => 1,2,3,4-tetrahydro-alpha,7-dihydroxy-beta-(hydroxymethyl)-9-methoxy-3,4-dioxocyclopenta[c][1]benzopyran-6-propanal  (cytosol)
   Genes: AKR7A2 or AKR7A3
   KEGG R09412; MetaNetX MNXR112836 Closed in the default model.

47. MAR07026, EC 1.1.1.11
   1,2,3,4-tetrahydro-alpha,7-dihydroxy-beta-(hydroxymethyl)-9-methoxy-3,4-dioxocyclopenta[c][1]benzopyran-6-propanal + 3 H+ => 6-[2,3-dihydroxy-1-(hydroxymethyl)propyl]-1,2-dihydro-7-hydroxy-9-methoxy-cyclopenta[c][1]benzopyran-3,4-dione  (cytosol)
   Genes: AKR7A2 or AKR7A3
   KEGG R09414; MetaNetX MNXR112838 Closed in the default model.

48. MAR07027, EC 1.1.1.11
   aflatoxin B1 dialdehyde + 2 H+ => alpha-(1,2-dihydroxyethyl)-1,2,3,4-tetrahydro-7-hydroxy-9-methoxy-3,4-dioxocyclopenta[c][1]benzopyran-6-acetaldehyde  (cytosol)
   Genes: AKR7A2 or AKR7A3
   KEGG R09413; MetaNetX MNXR112837 Closed in the default model.

49. MAR07028, EC 1.1.1.11
   alpha-(1,2-dihydroxyethyl)-1,2,3,4-tetrahydro-7-hydroxy-9-methoxy-3,4-dioxocyclopenta[c][1]benzopyran-6-acetaldehyde + 3 H+ => 6-[2,3-dihydroxy-1-(hydroxymethyl)propyl]-1,2-dihydro-7-hydroxy-9-methoxy-cyclopenta[c][1]benzopyran-3,4-dione  (cytosol)
   Genes: AKR7A2 or AKR7A3
   KEGG R09415; MetaNetX MNXR112839 Closed in the default model.

50. MAR07030, EC 1.14.14.1
   H+ + NADPH + O2 + trichloroethene => H2O + NADP+ + TAG epoxide  (cytosol)
   Genes: CYP3A43 or CYP3A5 or CYP2C18 or CYP1B1 or CYP2C9 or CYP2C8 or CYP1A1 or CYP3A4 or CYP3A7 or CYP2C19 or CYP3A7-CYP3A51P
   KEGG R07098; MetaNetX MNXR110806 Closed in the default model.

51. MAR07031
   TAG epoxide => dichloroacetyl chloride  (cytosol)
   KEGG R07102; MetaNetX MNXR110810 Closed in the default model.

52. MAR07032
   dichloroacetyl chloride + 2 NADPH + O2 => chloride + dichloroacetate + H2O + 2 NADP+  (cytosol)
   KEGG R07103; MetaNetX MNXR110811 Closed in the default model.

53. MAR07033, EC 1.14.14.1
   H+ + NADPH + O2 + trichloroethene => chloral + H2O + NADP+  (cytosol)
   Genes: CYP3A43 or CYP3A5 or CYP2C18 or CYP1B1 or CYP2C9 or CYP2C8 or CYP1A1 or CYP3A4 or CYP3A7 or CYP2C19 or CYP3A7-CYP3A51P
   KEGG R07099; MetaNetX MNXR110807 Closed in the default model.

54. MAR07034
   chloral + H2O => chloral hydrate  (cytosol)
   KEGG R07101; MetaNetX MNXR110809 Closed in the default model.

55. MAR07035, EC 1.2.1.5
   chloral hydrate + NAD+ => 2 H+ + NADH + trichloroacetate  (cytosol)
   Genes: ALDH3B1 or ALDH3A1 or ALDH3B2 or ALDH1A3
   KEGG R07104; MetaNetX MNXR110812 Closed in the default model.

56. MAR07037
   NADPH + trichloroacetate => chloride + dichloroacetate + NADP+  (cytosol)
   KEGG R07123; MetaNetX MNXR110830 Closed in the default model.

57. MAR07038, EC 1.1.1.1
   chloral hydrate + H+ + NADH => H2O + NAD+ + trichloroethanol  (cytosol)
   Genes: ADHFE1 or ADH6 or ADH1A or ADH7 or ADH1B or ADH5 or ADH4 or ADH1C
   KEGG R07105; MetaNetX MNXR110813 Closed in the default model.

58. MAR07036, EC 1.14.14.1
   H+ + 2 NADPH + 2 O2 + trichloroethanol => 3 H2O + 2 NADP+ + trichloroacetate  (cytosol)
   Genes: CYP3A43 or CYP3A5 or CYP2C18 or CYP1B1 or CYP2C9 or CYP2C8 or CYP1A1 or CYP3A4 or CYP3A7 or CYP2C19 or CYP3A7-CYP3A51P
   KEGG R07107; MetaNetX MNXR110815 Closed in the default model.

59. MAR07039, EC 2.4.1.17
   trichloroethanol + UDP-glucuronate => H+ + trichloroethanol glucuronide + UDP  (cytosol)
   Genes: UGT2B10 or UGT2A3 or UGT2B28 or UGT3A1 or UGT2B4 or UGT1A6 or UGT3A2 or UGT2B7 or UGT2A1 or UGT2B15 or UGT2B17 or UGT2B11 or UGT1A5 or UGT1A9 or UGT1A1 or UGT1A8 or UGT1A10 or UGT1A3 or UGT1A7 or UGT1A4
   KEGG R07106; MetaNetX MNXR110814 Closed in the default model.

60. MAR07040, EC 1.14.14.1
   bromobenzene + H+ + NADPH + O2 => bromobenzene-3,4-oxide + H2O + NADP+  (cytosol)
   Genes: CYP3A43 or CYP3A5 or CYP2C18 or CYP1B1 or CYP2C9 or CYP2C8 or CYP1A1 or CYP3A4 or CYP3A7 or CYP2C19 or CYP3A7-CYP3A51P
   KEGG R07066; MetaNetX MNXR110774 Closed in the default model.

61. MAR07042, EC 3.3.2.9
   bromobenzene-3,4-oxide + H2O => bromobenzene-3,4-dihydrodiol  (cytosol)
   Genes: EPHX1
   KEGG R07071; MetaNetX MNXR110779 Closed in the default model.

62. MAR07047
   bromobenzene-3,4-dihydrodiol => 4-bromocatechol + 2 H+  (cytosol)
   KEGG R07078; MetaNetX MNXR110786 Closed in the default model.

63. MAR07046
   4-bromocatechol => 4-bromo-3,5-cyclohexadiene-1,2-dione + 2 H+  (cytosol)
   KEGG R07077; MetaNetX MNXR110785 Closed in the default model.

64. MAR07043
   bromobenzene-3,4-oxide => 4-bromophenol  (cytosol)
   KEGG R07073; MetaNetX MNXR110781 Closed in the default model.

65. MAR07044, EC 1.14.14.1
   4-bromophenol + H+ + NADPH + O2 => 4-bromophenol-2,3-epoxide + H2O + NADP+  (cytosol)
   Genes: CYP2E1
   KEGG R07075; MetaNetX MNXR110783 Closed in the default model.

66. MAR07045
   4-bromophenol-2,3-epoxide => 4-bromocatechol  (cytosol)
   KEGG R07076; MetaNetX MNXR110784 Closed in the default model.

67. MAR07048, EC 1.14.14.1
   bromobenzene + H+ + NADPH + O2 => bromobenzene-2,3-oxide + H2O + NADP+  (cytosol)
   Genes: CYP3A43 or CYP3A5 or CYP2C18 or CYP1B1 or CYP2C9 or CYP2C8 or CYP1A1 or CYP3A4 or CYP3A7 or CYP2C19 or CYP3A7-CYP3A51P
   KEGG R07068; MetaNetX MNXR110776 Closed in the default model.

68. MAR07049
   2-bromophenol => bromobenzene-2,3-oxide  (cytosol)
   KEGG R07074; MetaNetX MNXR110782 Closed in the default model.

69. MAR07052, EC 1.14.14.1
   7,12-dimethylbenz[a]anthracene + H+ + NADPH + O2 => 1a,11b-dihydro-4,9-dimethylbenz[a]anthra[3,4-b]oxirene + H2O + NADP+  (cytosol)
   Genes: CYP1B1
   KEGG R09416; MetaNetX MNXR112840 Closed in the default model.

70. MAR07055, EC 3.3.2.9
   1a,11b-dihydro-4,9-dimethylbenz[a]anthra[3,4-b]oxirene + H2O => trans-3,4-dihydro-3,4-dihydroxy-7,12-dimethylbenz[a]anthracene  (cytosol)
   Genes: EPHX1
   KEGG R09417; MetaNetX MNXR112841 Closed in the default model.

71. MAR07056, EC 1.14.14.1
   H+ + NADPH + O2 + trans-3,4-dihydro-3,4-dihydroxy-7,12-dimethylbenz[a]anthracene => (1aalpha,2beta,3alpha,11calpha)-1a,2,3,11c-tetrahydro-6,11-dimethylbenzo[6,7]phenanthro[3,4-b]oxirene-2,3-diol + H2O + NADP+  (cytosol)
   Genes: CYP3A43 or CYP3A5 or CYP2C18 or CYP1B1 or CYP2C9 or CYP2C8 or CYP1A1 or CYP3A4 or CYP3A7 or CYP2C19 or CYP3A7-CYP3A51P
   KEGG R09418; MetaNetX MNXR112842 Closed in the default model.

72. MAR07053, EC 1.14.14.1
   7,12-dimethylbenz[a]anthracene + H+ + NADPH + O2 => 7-hydroxymethyl-12-methylbenz[a]anthracene + H2O + NADP+  (cytosol)
   Genes: CYP3A43 or CYP3A5 or CYP2C18 or CYP1B1 or CYP2C9 or CYP2C8 or CYP1A1 or CYP3A4 or CYP3A7 or CYP2C19
   KEGG R09441; MetaNetX MNXR112864 Closed in the default model.

73. MAR07057, EC 2.8.2.14
   7-hydroxymethyl-12-methylbenz[a]anthracene + PAPS => 7-hydroxymethyl-12-methylbenz[a]anthracene sulfate + PAP  (cytosol)
   Genes: SULT2A1
   KEGG R09444; MetaNetX MNXR112867 Closed in the default model.

74. MAR07054, EC 1.14.14.1
   7,12-dimethylbenz[a]anthracene + H+ + NADPH + O2 => 7,12-dimethylbenz[a]anthracene 5,6-oxide + H2O + NADP+  (cytosol)
   Genes: CYP3A43 or CYP3A5 or CYP2C18 or CYP1B1 or CYP2C9 or CYP2C8 or CYP1A1 or CYP3A4 or CYP3A7 or CYP2C19 or CYP3A7-CYP3A51P
   KEGG R09442; MetaNetX MNXR112865 Closed in the default model.

75. MAR07058, EC 3.3.2.9
   7,12-dimethylbenz[a]anthracene 5,6-oxide + H2O => trans-5,6-dihydro-5,6-dihydroxy-7,12-dimethylbenz[a]anthracene  (cytosol)
   Genes: EPHX1
   KEGG R09443; MetaNetX MNXR112866 Closed in the default model.

76. MAR07059, EC 1.1.1.146, 1.1.1.184, 1.3.1.20
   4-(n-nitrosomethylamino)-1-(3-pyridyl)-1-butanone + H+ + NADPH => 4-(methylnitrosamino)-1-(3-pyridyl)-1-butanol + NADP+  (cytosol)
   Genes: DHDH or HSD11B1 or AKR1C2 or CBR1 or CBR3 or AKR1C1 or AKR1C3 or AKR1C4
   KEGG R09420; MetaNetX MNXR112844 Closed in the default model.

77. MAR07063
   4-(methylnitrosamino)-1-(3-pyridyl)-1-butanol + H+ + NADPH + O2 => 1-(methylnitrosoamino)-4-(3-pyridinyl)-1,4-butanediol + H2O + NADP+  (cytosol)
   Genes: CYP2A13
   KEGG R09424; MetaNetX MNXR112848 Closed in the default model.

78. MAR07073
   1-(methylnitrosoamino)-4-(3-pyridinyl)-1,4-butanediol => 5-(3-pyridyl)-2-hydroxytetrahydrofuran + N-nitrosomethanamine  (cytosol)
   KEGG R09434; MetaNetX MNXR112858 Closed in the default model.

79. MAR07074
   5-(3-pyridyl)-2-hydroxytetrahydrofuran + NADPH + O2 => gamma-hydroxy-3-pyridinebutanoate + H2O + NADP+  (cytosol)
   KEGG R09439; MetaNetX MNXR112862 Closed in the default model.

80. MAR07064
   4-(methylnitrosamino)-1-(3-pyridyl)-1-butanol + H+ + NADPH + O2 => alpha-[3-[(hydroxymethyl)nitrosoamino]propyl]-3-pyridinemethanol + H2O + NADP+  (cytosol)
   Genes: CYP2A13
   KEGG R09425; MetaNetX MNXR112849 Closed in the default model.

81. MAR07077
   alpha-[3-[(hydroxymethyl)nitrosoamino]propyl]-3-pyridinemethanol => alpha-[3-(nitrosoamino)propyl]-3-pyridinemethanol + formaldehyde  (cytosol)
   KEGG R09432; MetaNetX MNXR112856 Closed in the default model.

82. MAR07075
   alpha-[3-(nitrosoamino)propyl]-3-pyridinemethanol => 1-(3-pyridinyl)-1,4-butanediol + nitrogen  (cytosol)
   KEGG R09436; MetaNetX MNXR112860 Closed in the default model.

83. MAR07076
   1-(3-pyridinyl)-1,4-butanediol + NADPH + O2 => gamma-hydroxy-3-pyridinebutanoate + 2 H+ + H2O + NADP+  (cytosol)
   KEGG R09440; MetaNetX MNXR112863 Closed in the default model.

84. MAR07065, EC 2.4.1.17
   4-(methylnitrosamino)-1-(3-pyridyl)-1-butanol + UDP-glucuronate => 4-(methylnitrosamino)-1-(3-pyridyl)-1-butanol glucuronide + UDP  (cytosol)
   Genes: UGT2B10 or UGT2A3 or UGT2B28 or UGT3A1 or UGT2B4 or UGT1A6 or UGT3A2 or UGT2B7 or UGT2A1 or UGT2B15 or UGT2B17 or UGT2B11 or UGT1A5 or UGT1A9 or UGT1A1 or UGT1A8 or UGT1A10 or UGT1A3 or UGT1A7 or UGT1A4
   KEGG R09426; MetaNetX MNXR112850 Closed in the default model.

85. MAR07066, EC 2.4.1.17
   4-(methylnitrosamino)-1-(3-pyridyl)-1-butanol + UDP-glucuronate => NNAL-N-glucuronide + UDP  (cytosol)
   Genes: UGT2B10 or UGT2A3 or UGT2B28 or UGT3A1 or UGT2B4 or UGT1A6 or UGT3A2 or UGT2B7 or UGT2A1 or UGT2B15 or UGT2B17 or UGT2B11 or UGT1A5 or UGT1A9 or UGT1A1 or UGT1A8 or UGT1A10 or UGT1A3 or UGT1A7 or UGT1A4
   KEGG R09427; MetaNetX MNXR112851 Closed in the default model.

86. MAR07067
   4-(methylnitrosamino)-1-(3-pyridyl)-1-butanol + H+ + NADPH + O2 => 4-(methylnitrosamino)-1-(3-pyridyl-N-oxide)-1-butanol + H2O + NADP+  (cytosol)
   KEGG R09430; MetaNetX MNXR112854 Closed in the default model.

87. MAR07060, EC 1.14.14.1
   4-(n-nitrosomethylamino)-1-(3-pyridyl)-1-butanone + H+ + NADPH + O2 => 4-[(hydroxymethyl)nitrosoamino]-1-(3-pyridinyl)-1-butanone + H2O + NADP+  (cytosol)
   Genes: CYP3A43 or CYP3A5 or CYP2C18 or CYP1B1 or CYP2C9 or CYP2C8 or CYP1A1 or CYP3A4 or CYP3A7 or CYP2C19 or CYP3A7-CYP3A51P
   KEGG R09421; MetaNetX MNXR112845 Closed in the default model.

88. MAR07068
   4-[(hydroxymethyl)nitrosoamino]-1-(3-pyridinyl)-1-butanone => 4-(nitrosoamino)-1-(3-pyridinyl)-1-butanone + formaldehyde  (cytosol)
   KEGG R09431; MetaNetX MNXR112855 Closed in the default model.

89. MAR07069
   4-(nitrosoamino)-1-(3-pyridinyl)-1-butanone => 4-hydroxy-1-(3-pyridinyl)-1-butanone + nitrogen  (cytosol)
   KEGG R09435; MetaNetX MNXR112859 Closed in the default model.

90. MAR07070
   4-hydroxy-1-(3-pyridinyl)-1-butanone + NADPH + O2 => 3-succinoylpyridine + H+ + H2O + NADP+  (cytosol)
   KEGG R09438; MetaNetX MNXR112861 Closed in the default model.

91. MAR07061, EC 1.14.14.1
   4-(n-nitrosomethylamino)-1-(3-pyridyl)-1-butanone + H+ + NADPH + O2 => 4-hydroxy-4-(methylnitrosoamino)-1-(3-pyridinyl)-1-butanone + H2O + NADP+  (cytosol)
   Genes: CYP2D6 or CYP2E1 or CYP2A13 or CYP2A7 or CYP2A6
   KEGG R09423; MetaNetX MNXR112847 Closed in the default model.

92. MAR07071
   4-hydroxy-4-(methylnitrosoamino)-1-(3-pyridinyl)-1-butanone => 4-oxo-1-(3-pyridyl)-1-butanone + N-nitrosomethanamine  (cytosol)
   KEGG R09433; MetaNetX MNXR112857 Closed in the default model.

93. MAR07072
   4-oxo-1-(3-pyridyl)-1-butanone + H+ + NADPH + O2 => 3-succinoylpyridine + H2O + NADP+  (cytosol)
   KEGG R09437 Closed in the default model.

94. MAR07062
   4-(n-nitrosomethylamino)-1-(3-pyridyl)-1-butanone + H+ + NADPH + O2 => 4-(methylnitrosamino)-1-(1-oxido-3-pyridinyl)-1-butanone + H2O + NADP+  (cytosol)
   KEGG R09429; MetaNetX MNXR112853 Closed in the default model.

95. MAR07078, EC 1.14.14.1
   1-nitronaphthalene + 2 H+ + NADPH + O2 => 1-nitronaphthalene-5,6-oxide + H2O + NADP+  (cytosol)
   Genes: CYP3A43 or CYP3A5 or CYP2C18 or CYP1B1 or CYP2C9 or CYP2C8 or CYP1A1 or CYP3A4 or CYP3A7 or CYP2C19 or CYP3A7-CYP3A51P
   KEGG R07022; MetaNetX MNXR110734 Closed in the default model.

96. MAR07081, EC 3.3.2.9
   1-nitronaphthalene-5,6-oxide + H2O => 1-nitro-5,6-dihydroxy-dihydronaphthalene  (cytosol)
   Genes: EPHX1
   KEGG R07027; MetaNetX MNXR110739 Closed in the default model.

97. MAR07082, EC 1.14.14.1
   1-nitronaphthalene + 2 H+ + NADPH + O2 => 1-nitronaphthalene-7,8-oxide + H2O + NADP+  (cytosol)
   Genes: CYP3A43 or CYP3A5 or CYP2C18 or CYP1B1 or CYP2C9 or CYP2C8 or CYP1A1 or CYP3A4 or CYP3A7 or CYP2C19 or CYP3A7-CYP3A51P
   KEGG R07021; MetaNetX MNXR110733 Closed in the default model.

98. MAR07085
   1-nitronaphthalene + 3 H+ => 1-nitrosonaphthalene + H2O  (cytosol)
   KEGG R07028; MetaNetX MNXR110740 Closed in the default model.

99. MAR07086
   1-nitrosonaphthalene + 2 H+ => N-hydroxy-1-aminonaphthalene  (cytosol)
   KEGG R07029; MetaNetX MNXR110741 Closed in the default model.

100. MAR07087
   2 H+ + N-hydroxy-1-aminonaphthalene => 1-naphthylamine + H2O  (cytosol)
   KEGG R07030; MetaNetX MNXR110742 Closed in the default model.

101. MAR07088, EC 1.14.14.1
   1,1-dichloroethylene + H+ + NADPH + O2 => 2,2-dichloroacetaldehyde + H2O + NADP+  (cytosol)
   Genes: CYP3A43 or CYP3A5 or CYP2C18 or CYP1B1 or CYP2C9 or CYP2C8 or CYP1A1 or CYP3A4 or CYP3A7 or CYP2C19 or CYP3A7-CYP3A51P
   KEGG R07088; MetaNetX MNXR110796 Closed in the default model.

102. MAR07090
   2,2-dichloroacetaldehyde + H2O => 2,2-dichloro-1,1-ethanediol  (cytosol)
   KEGG R07095; MetaNetX MNXR110803 Closed in the default model.

103. MAR07099, EC 1.14.14.1
   1,2-dibromoethane + NADPH + O2 => 2-bromoacetaldehyde + H2O + hydrobromic acid + NADP+  (cytosol)
   Genes: CYP2E1
   KEGG R07112; MetaNetX MNXR110820 Closed in the default model.

104. MAR07688, EC 2.8.2.1
   PAPS + PNP => 4-nitrophenyl-sulfate + H+ + PAP  (cytosol)
   Genes: SULT1A1 or SULT1A2 or SULT1A4 or SULT1A3
   MetaNetX MNXR95042 Closed in the default model.

105. MAR08032, EC 1.14.13.-
   debrisoquin + H+ + NADPH + O2 => 4-hydroxy-debrisoquine + H2O + NADP+  (cytosol)
   Genes: CYP2C9 or CYP2C19
   MetaNetX MNXR102280

106. MAR08034, EC 1.14.13.-
   H+ + NADPH + O2 + PNP => 4-nitrocatechol + H2O + NADP+  (cytosol)
   Genes: CYP2E1
   MetaNetX MNXR102281 Closed in the default model.

107. MAR08036, EC 1.14.15.3
   H+ + lauric acid + NADPH + O2 => 12-hydroxydodecanoic acid + H2O + NADP+  (cytosol)
   Genes: CYP4A22 or CYP4A11
   MetaNetX MNXR99233 Closed in the default model.

108. MAR08037, EC 1.14.15.3
   H+ + myristic acid + NADPH + O2 => 14-hydroxytetradecanoic acid + H2O + NADP+  (cytosol)
   Genes: CYP4A22 or CYP4A11
   MetaNetX MNXR99236 Closed in the default model.

109. MAR08038, EC 1.14.15.3
   H+ + NADPH + O2 + palmitate => 16-hydroxyhexadecanoic acid + H2O + NADP+  (cytosol)
   Genes: CYP4A22 or CYP4A11
   KEGG R09451; MetaNetX MNXR99233

110. MAR08040, EC 1.14.14.1
   coumarin + H+ + NADPH + O2 => H2O + NADP+ + umbelliferone  (cytosol)
   Genes: CYP2A13 or CYP2A7 or CYP2A6
   MetaNetX MNXR102272 Closed in the default model.

111. MAR08043, EC 1.14.14.1
   antipyrine + H+ + NADPH + 0.5 O2 => edaravone + methanol + NADP+  (cytosol)
   Genes: CYP2C18
   MetaNetX MNXR102273

112. MAR08046, EC 1.14.13.-
   H+ + NADPH + O2 + omeprazole => 5-hydroxy-omeprazole + H2O + NADP+  (cytosol)
   Genes: CYP2C19
   MetaNetX MNXR102274

113. MAR08049, EC 1.14.14.1
   H+ + NADPH + O2 + paclitaxel => 6-hydroxypaclitaxel + H2O + NADP+  (cytosol)
   Genes: CYP2C8
   MetaNetX MNXR102275 Closed in the default model.

114. MAR08052, EC 1.14.13.-
   H+ + NADPH + O2 + tolbutamide => 4-hydroxy-tolbutamide + H2O + NADP+  (cytosol)
   Genes: CYP2C9
   MetaNetX MNXR102276 Closed in the default model.

115. MAR08055, EC 1.14.13.32
   H+ + NADPH + nifedipine + O2 => H2O + hydroxy-nifedipine + NADP+  (cytosol)
   Genes: CYP3A4
   MetaNetX MNXR102284 Closed in the default model.

116. MAR08059, EC 1.14.14.1
   ebastine + H+ + NADPH + O2 => H2O + hydroxylated-ebastine + NADP+  (endoplasmic reticulum)
   Genes: CYP4F12
   MetaNetX MNXR102292 Closed in the default model.

117. MAR08596, EC 1.14.13.80
   H+ + limonene + NADPH + O2 => (-)-trans-carveol + H2O + NADP+  (cytosol)
   Genes: CYP2C9 or CYP2C19
   MetaNetX MNXR102277

118. MAR08598
   H+ + limonene + NADPH + O2 => H2O + NADP+ + perillyl alcohol  (cytosol)
   Genes: CYP2C9 or CYP2C19
   MetaNetX MNXR102278 Closed in the default model.

119. MAR08601
   (+)-alpha-pinene + H+ + NADPH + O2 => alpha-pinene-oxide + H2O + NADP+  (cytosol)
   Genes: CYP2C9 or CYP2C19
   MetaNetX MNXR102279 Closed in the default model.

120. MAR09569, EC 3.1.3.1, 3.1.3.2, 3.1.3.41
   4-nitrophenyl-phosphate + H2O => Pi + PNP  (extracellular)
   Genes: ALDH3B1 or ACP3 or ACP5 or ACP2 or ACP4 or ACP1 or PXYLP1 or ALPL or ACP6 or ALPP or ALPG or ALPI or ALDH1A3
   Evidence: PMID 11797369, 1730777, 388794
   KEGG R03024; MetaNetX MNXR105353, MNXR107896 Closed in the default model.

Boundary reactions, extracellular, closed by default: lovastatin-hydroxyacid form; pitavastatin-M13.